A KEGG organism pathway
Organism: Halomonas sp. 'Soap Lake #7' (Prokaryotes > Bacteria > other Gammaproteobacteria > Halomonas)
Projected from a reference pathway through KEGG orthologs, so not all of it need apply to this organism.
Only part of this genome's gene assignments is listed here.

Reactions:
* 3-Oxo-OPC8-CoA => OPC6-CoA. OPC6-CoA + Acetyl-CoA <=> CoA + 3-Oxo-OPC8-CoA (R07891, EC 2.3.1.16). Catalysed by acetyl-CoA acyltransferase: B2G49_09955, B2G49_18280.
* 3-Oxo-OPC6-CoA => OPC4-CoA. OPC4-CoA + Acetyl-CoA <=> CoA + 3-Oxo-OPC6-CoA (R07895, EC 2.3.1.16). Catalysed by acetyl-CoA acyltransferase: B2G49_09955, B2G49_18280.
* 3-Oxo-OPC4-CoA => (+)-7-Isojasmonic acid CoA. (+)-7-Isojasmonic acid CoA + Acetyl-CoA <=> CoA + 3-Oxo-OPC4-CoA (R07899, EC 2.3.1.16). Catalysed by acetyl-CoA acyltransferase: B2G49_09955, B2G49_18280.
* Phosphatidylcholine => (9Z,12Z,15Z)-Octadecatrienoic acid. Phosphatidylcholine + H2O <=> 1-Acyl-sn-glycero-3-phosphocholine + (9Z,12Z,15Z)-Octadecatrienoic acid (R07859, EC 3.1.1.4). Catalysed by phospholipase A1/A2: B2G49_03945.
* Phosphatidylcholine => (9Z,12Z,15Z)-Octadecatrienoic acid. Phosphatidylcholine + H2O <=> 2-Acyl-sn-glycero-3-phosphocholine + (9Z,12Z,15Z)-Octadecatrienoic acid (R07860, EC 3.1.1.32). Catalysed by phospholipase A1/A2: B2G49_03945.

The pathway described above: alpha-Linolenic acid metabolism - Halomonas sp. 'Soap Lake #7'
KEGG pathway haso00592
Class: Metabolism > Lipid metabolism
